A KEGG organism pathway
Organism: Cupriavidus sp. ISTL7 (Prokaryotes > Bacteria > Betaproteobacteria > Cupriavidus)
The steps and any description are KEGG's general ones. This genome's genes are matched to them by orthology.
Only part of this genome's gene assignments is listed here.

[Reactions]
* Nitrite => Ammonia. Ammonia + 3 NAD+ + 2 H2O <=> Nitrite + 3 NADH + 3 H+ (R00787, EC 1.7.1.15). Catalysed by nitrite reductase (NADH) large subunit: nirB (IC580_22090); nitrite reductase (NADH) small subunit: nirD (IC580_22095).

This pathway is Nitrogen cycle - Cupriavidus sp. ISTL7.
KEGG pathway cupr01310
Class: Pathway map

This map is essentially the same as map00910 Nitrogen metabolism, but an emphasis here is how chemical compounds are transformed as a biogeochemical cycle and how different microorganisms are involved in specific transformation processes represented by KEGG module M numbers. They include: nitrogen fixation of converting atmospheric nitrogen to ammonia by diazotrophs, such as Rhizobium and Klebsiella, nitrification or oxidation of ammonia to nitrite and nitrate by denitrifying bacteria, such as Nitrosospira, denitrification or reduction of nitrate ultimately to molecular nitrogen by denitrifying bacteria, such as Pseudomonas, dissimilatory nitrate reduction from nitrate to ammonia by many bacteria including Enterobacteria, and annamox or anaerobic ammonium oxidation for conversion of nitrite and ammonium ion directly to molecular nitrogen by certain Planctomycetota. In the nitrogen cycle, eukaryotes are involved only in the energy-consuming assimilatory nitrate reduction. More details of organism groups responsible for each transformation step can be viewed from Taxonomy mapping.
